Primary amine metabolism in Escherichia coli KTE51
Subsystem of AGORA2 Escherichia coli KTE51, a genome-scale metabolic model of Escherichia coli KTE51, version 2.01. It holds 3 reactions and 4 genes.

reaction | equation | compartment | EC | gene rule | PMID
Octopamine hydro-lyase (deaminating) | p-Hydroxyphenylethanolamine <-> (4-hydroxyphenyl)acetaldehyde + Ammonium | cytosol | - | A1SA_RS01850 or WP_001555138.1 | -
NADH:trimethylamine-N-oxide oxidoreductase, irreversible | FAD + H2O + trimethylamine -> FADH2 + H+ + Trimethylamine N-oxide | cytosol | - | A1SA_RS03905 or A1SA_RS08535 | -
NADH:trimethylamine-N-oxide oxidorductase, irreversible | 2 H+ + NADH + Trimethylamine N-oxide -> H2O + NAD+ + trimethylamine | cytosol | - | A1SA_RS08535 or A1SA_RS03905 | -

Genes: A1SA_RS03905, A1SA_RS08535, A1SA_RS01850, WP_001555138.1